SRR9274689.asm1 (Gibbons-Lab/2021_microbiome_course_data): PHAs Metabolism
Organism: an organism or community that the file does not name
95 reactions and 3 genes.
The model file names no subsystems; reactions are grouped by the subsystem or pathway that their identifiers have in BiGG, VMH, KEGG or MetaCyc, so a group may be only a fragment of its pathway.

1. 3 Hydroxyacyl ACPCoA Transacylase
   (R)-3-Hydroxyoctanoyl-[acyl-carrier protein] + CoA ⇌ Acyl carrier protein + (R)-Hydroxyoctanoyl-CoA  (cytosol)

2. 3 hydroxyacyl Coa dehydratase   3R  3 hydroxyoctanoyl CoA
   (R)-Hydroxyoctanoyl-CoA ⇌ H2O + Trans-Oct-2-enoyl-CoA  (cytosol)
   Genes: k141_2_68

3. R hydroxy acyl CoA thioesterase  C80
   (R)-Hydroxyoctanoyl-CoA + H2O → 3 hydroxyoctanoic acid + CoA + H+  (cytosol)

4. R 3 Hydroxyacid Acyl CoA Synthetase  C80
   3 hydroxyoctanoic acid + ATP + CoA → (R)-Hydroxyoctanoyl-CoA + AMP + Diphosphate  (cytosol)
   Genes: k141_89_3

5. 3R  3 Hydroxyacyl CoANADP oxidoreductase, EC 1.1.1.36
   3-Oxooctanoyl-CoA + H+ + NADPH ⇌ (R)-Hydroxyoctanoyl-CoA + NADP+  (cytosol)
   Genes: k141_91_11

6. R 3 Hydroxyacid Acyl CoA Synthetase  C40
   ATP + (R)-3-Hydroxybutanoate + CoA → (R)-3-Hydroxybutyryl-CoA + AMP + Diphosphate  (cytosol)
   Genes: k141_89_3

7. 3R  3 Hydroxyacyl CoANADP oxidoreductase, EC 1.1.1.36
   3-Oxodecanoyl-CoA + H+ + NADPH ⇌ (R)-Hydroxydecanoyl-CoA + NADP+  (cytosol)
   Genes: k141_91_11

8. 3 hydroxyacyl Coa dehydratase   3R  3 hydroxydecanoyl CoA
   (R)-Hydroxydecanoyl-CoA ⇌ Trans-Dec-2-enoyl-CoA + H2O  (cytosol)
   Genes: k141_2_68

9. R hydroxy acyl CoA thioesterase  C100
   (R)-Hydroxydecanoyl-CoA + H2O → 3 hydroxydecanoic acid + CoA + H+  (cytosol)

10. R 3 Hydroxyacid Acyl CoA Synthetase  C100
   3 hydroxydecanoic acid + ATP + CoA → (R)-Hydroxydecanoyl-CoA + AMP + Diphosphate  (cytosol)
   Genes: k141_89_3

11. 3R  3 Hydroxyacyl CoANADP oxidoreductase
   3 oxo 4Z decenoyl CoA + H+ + NADPH ⇌ 3 Hydroxy 4Z decenoyl CoA + NADP+  (cytosol)
   Genes: k141_91_11

12. 3 hydroxyacyl Coa dehydratase   R  3 hydroxy  4Z  decenyl CoA
   3 Hydroxy 4Z decenoyl CoA ⇌ 2 trans 4 cis decadienoyl CoA + H2O  (cytosol)
   Genes: k141_2_68

13. R hydroxy phenyl acyl CoA thioesterase  C101
   3 Hydroxy 4Z decenoyl CoA + H2O → 3 Hydroxy 4Z decenic acid + CoA + H+  (cytosol)

14. R 3 Hydroxyacid Acyl CoA Synthetase  C101
   3 Hydroxy 4Z decenic acid + ATP + CoA → 3 Hydroxy 4Z decenoyl CoA + AMP + Diphosphate  (cytosol)
   Genes: k141_89_3

15. R  Hydroxyacyl CoANADP oxidoreductase
   3-Oxododecanoyl-CoA + H+ + NADPH ⇌ (R)-3-Hydroxydodecanoyl-CoA + NADP+  (cytosol)
   Genes: k141_91_11

16. 3 hydroxyacyl Coa dehydratase   3R  3 hydroxydodecanoyl CoA
   (R)-3-Hydroxydodecanoyl-CoA ⇌ Trans-Dodec-2-enoyl-CoA + H2O  (cytosol)
   Genes: k141_2_68

17. R hydroxy acyl CoA thioesterase  C120
   (R)-3-Hydroxydodecanoyl-CoA + H2O → 3 Hydroxydodecanoic acid + CoA + H+  (cytosol)

18. R 3 Hydroxyacid Acyl CoA Synthetase  C120
   3 Hydroxydodecanoic acid + ATP + CoA → (R)-3-Hydroxydodecanoyl-CoA + AMP + Diphosphate  (cytosol)
   Genes: k141_89_3

19. R  Hydroxyacyl CoANADP oxidoreductase
   3 oxo 5Z dodedecenyl CoA + H+ + NADPH ⇌ (R)-Hydroxydodecanoyl-5-en-CoA + NADP+  (cytosol)
   Genes: k141_91_11

20. 3 hydroxyacyl Coa dehydratase   3R  3 hydroxy  5Z  dodedecenyl CoA
   (R)-Hydroxydodecanoyl-5-en-CoA ⇌ Trans cis dodedeca 2 5 dienoyl CoA + H2O  (cytosol)
   Genes: k141_2_68

21. R hydroxy acyl CoA thioesterase  C121
   (R)-Hydroxydodecanoyl-5-en-CoA + H2O → 3 Hydroxydodecanoic 5 en acid + CoA + H+  (cytosol)

22. R 3 Hydroxyacid Acyl CoA Synthetase  C121
   3 Hydroxydodecanoic 5 en acid + ATP + CoA → (R)-Hydroxydodecanoyl-5-en-CoA + AMP + Diphosphate  (cytosol)
   Genes: k141_89_3

23. R  Hydroxyacyl CoANADP oxidoreductase
   3 oxo 6Z dodedecenyl CoA + H+ + NADPH ⇌ 3 hydroxy 6Z dodedecenyl CoA + NADP+  (cytosol)
   Genes: k141_91_11

24. 3 hydroxyacyl Coa dehydratase   R  3 hydroxy  6Z  dodedecenyl CoA
   3 hydroxy 6Z dodedecenyl CoA ⇌ Trans cis dodedec 2 6 dienoyl CoA + H2O  (cytosol)
   Genes: k141_2_68

25. R hydroxy acyl CoA thioesterase  C121d6
   3 hydroxy 6Z dodedecenyl CoA + H2O → 3 Hydroxydodecanoic 6 en acid + CoA + H+  (cytosol)

26. R 3 Hydroxyacid Acyl CoA Synthetase  C121d6
   3 Hydroxydodecanoic 6 en acid + ATP + CoA → 3 hydroxy 6Z dodedecenyl CoA + AMP + Diphosphate  (cytosol)
   Genes: k141_89_3

27. 3R  3 Hydroxyacyl CoANADP oxidoreductase, EC 1.1.1.36
   3-Oxotetradecanoyl-CoA + H+ + NADPH ⇌ (R)-3-hydroxytetradecanoyl-coa + NADP+  (cytosol)
   Genes: k141_91_11

28. 3 hydroxyacyl Coa dehydratase   3R  3 hydroxytetradecanoyl CoA
   (R)-3-hydroxytetradecanoyl-coa ⇌ H2O + Trans-Tetradec-2-enoyl-CoA  (cytosol)
   Genes: k141_2_68

29. R hydroxy acyl CoA thioesterase  C140
   (R)-3-hydroxytetradecanoyl-coa + H2O → 3 Hydroxytetradecanoic acid + CoA + H+  (cytosol)

30. R 3 Hydroxyacid Acyl CoA Synthetase  C140
   3 Hydroxytetradecanoic acid + ATP + CoA → (R)-3-hydroxytetradecanoyl-coa + AMP + Diphosphate  (cytosol)
   Genes: k141_89_3

31. R  Hydroxyacyl CoANADP oxidoreductase
   3 oxo 5Z tetradecenyl CoA + H+ + NADPH ⇌ 3 hydroxy 5Z tetradecenyl CoA + NADP+  (cytosol)
   Genes: k141_91_11

32. 3 hydroxyacyl Coa dehydratase   3R  3 hydroxy  5Z  tetradecenyl CoA
   3 hydroxy 5Z tetradecenyl CoA ⇌ H2O + Trans cis tetradeca 2 5 dienoyl CoA  (cytosol)
   Genes: k141_2_68

33. R hydroxy acyl CoA thioesterase  C141
   3 hydroxy 5Z tetradecenyl CoA + H2O → 3 hydroxy 5Z tetradecenic acid + CoA + H+  (cytosol)

34. R 3 Hydroxyacid Acyl CoA Synthetase  C141
   3 hydroxy 5Z tetradecenic acid + ATP + CoA → 3 hydroxy 5Z tetradecenyl CoA + AMP + Diphosphate  (cytosol)
   Genes: k141_89_3

35. R  Hydroxyacyl CoANADP oxidoreductase
   3 oxo 7Z tetradecenyl CoA + H+ + NADPH ⇌ (R)-3-hydroxy-cis-myristol-7-eoyl-CoA + NADP+  (cytosol)
   Genes: k141_91_11

36. 3 hydroxyacyl Coa dehydratase   3R  3 hydroxy  7Z  tetradecenyl CoA
   (R)-3-hydroxy-cis-myristol-7-eoyl-CoA ⇌ H2O + Trans cis tetradeca 2 7 dienoyl CoA  (cytosol)
   Genes: k141_2_68

37. R hydroxy acyl CoA thioesterase  C141
   (R)-3-hydroxy-cis-myristol-7-eoyl-CoA + H2O → 3 hydroxy cis myristol 7 en + CoA + H+  (cytosol)

38. R 3 Hydroxyacid Acyl CoA Synthetase  C141
   3 hydroxy cis myristol 7 en + ATP + CoA → (R)-3-hydroxy-cis-myristol-7-eoyl-CoA + AMP + Diphosphate  (cytosol)
   Genes: k141_89_3

39. R  Hydroxyacyl CoANADP oxidoreductase
   3 oxo 5Z 8Z tetradec dienyl CoA + H+ + NADPH ⇌ 3 hydroxy 5Z 8Z tetradecedienyl CoA + NADP+  (cytosol)
   Genes: k141_91_11

40. 3 hydroxyacyl Coa dehydratase   3R  3 hydroxy 5Z 8Z  tetradecedienyl CoA
   3 hydroxy 5Z 8Z tetradecedienyl CoA ⇌ H2O + Trans cis cis tetradec 2 5 8 trienoyl CoA  (cytosol)
   Genes: k141_2_68

41. R hydroxy acyl CoA thioesterase  C142
   3 hydroxy 5Z 8Z tetradecedienyl CoA + H2O → 3 hydroxy 5Z 8Z tetradecedienic acid + CoA + H+  (cytosol)

42. R 3 Hydroxyacid Acyl CoA Synthetase  C142
   3 hydroxy 5Z 8Z tetradecedienic acid + ATP + CoA → 3 hydroxy 5Z 8Z tetradecedienyl CoA + AMP + Diphosphate  (cytosol)
   Genes: k141_89_3

43. 3R  3 Hydroxyacyl CoANADP oxidoreductase, EC 1.1.1.36
   3-Oxohexanoyl-CoA + H+ + NADPH ⇌ (R)-Hydroxyhexanoyl-CoA + NADP+  (cytosol)
   Genes: k141_91_11

44. 3 hydroxyacyl Coa dehydratase   3R  3 hydroxyhexanoyl CoA
   (R)-Hydroxyhexanoyl-CoA ⇌ H2O + Trans-Hex-2-enoyl-CoA  (cytosol)
   Genes: k141_2_68

45. R hydroxy acyl CoA thioesterase  C60
   (R)-Hydroxyhexanoyl-CoA + H2O → 3 hydroxyhexanoic acid + CoA + H+  (cytosol)

46. R 3 Hydroxyacid Acyl CoA Synthetase  C60
   3 hydroxyhexanoic acid + ATP + CoA → (R)-Hydroxyhexanoyl-CoA + AMP + Diphosphate  (cytosol)
   Genes: k141_89_3

47. 3R  3 Hydroxyacyl CoANADP oxidoreductase
   3 oxoheptanoyl CoA + H+ + NADPH ⇌ 3 Hydroxyheptanoyl CoA + NADP+  (cytosol)
   Genes: k141_91_11

48. 3 hydroxyacyl Coa dehydratase   3R  3 hydroxyheptanoyl CoA
   3 Hydroxyheptanoyl CoA ⇌ H2O + Hep 2 enoyl CoA  (cytosol)
   Genes: k141_2_68

49. R hydroxy acyl CoA thioesterase  C70
   3 Hydroxyheptanoyl CoA + H2O → 3 hydroxyheptanoic acid + CoA + H+  (cytosol)

50. R 3 Hydroxyacid Acyl CoA Synthetase  C70
   3 hydroxyheptanoic acid + ATP + CoA → 3 Hydroxyheptanoyl CoA + AMP + Diphosphate  (cytosol)
   Genes: k141_89_3

51. 3R  3 Hydroxyacyl CoANADP oxidoreductase
   3 Oxononanoyl CoA + H+ + NADPH ⇌ 3 Hydroxynonanoyl CoA + NADP+  (cytosol)
   Genes: k141_91_11

52. 3 hydroxyacyl Coa dehydratase   3R  3 hydroxynonanoyl CoA
   3 Hydroxynonanoyl CoA ⇌ H2O + Nona 2 enoyl CoA  (cytosol)
   Genes: k141_2_68

53. R hydroxy acyl CoA thioesterase  C90
   3 Hydroxynonanoyl CoA + H2O → 3 hydroxynonanoic acid + CoA + H+  (cytosol)

54. R 3 Hydroxyacid Acyl CoA Synthetase  C90
   3 hydroxynonanoic acid + ATP + CoA → 3 Hydroxynonanoyl CoA + AMP + Diphosphate  (cytosol)
   Genes: k141_89_3

55. R  Hydroxyacyl CoANADP oxidoreductase
   3 Oxophenyldecanoyl CoA + H+ + NADPH ⇌ 3 Hydroxyphenyldecanoyl CoA + NADP+  (cytosol)
   Genes: k141_91_11

56. 3 hydroxyacyl Coa dehydratase   3R  3 hydroxyphenyldecanoyl CoA
   3 Hydroxyphenyldecanoyl CoA ⇌ H2O + Phenyl deca 2 enoyl CoA  (cytosol)
   Genes: k141_2_68

57. R hydroxy phenyl acyl CoA thioesterase  Phenyl C100
   3 Hydroxyphenyldecanoyl CoA + H2O → 3 Hydroxy 10 phenyldecanoic acid + CoA + H+  (cytosol)

58. R 3 Hydroxyacid Acyl CoA Synthetase  Phenyl C100
   3 Hydroxy 10 phenyldecanoic acid + ATP + CoA → 3 Hydroxyphenyldecanoyl CoA + AMP + Diphosphate  (cytosol)
   Genes: k141_89_3

59. R  Hydroxyacyl CoANADP oxidoreductase
   3 Oxophenylbutanoyl CoA + H+ + NADPH ⇌ 3 Hydroxyphenylbutanoyl CoA + NADP+  (cytosol)
   Genes: k141_91_11

60. 3 hydroxyacyl Coa dehydratase   3R  3 hydroxyphenylbutanoyl CoA
   3 Hydroxyphenylbutanoyl CoA ⇌ H2O + 4 Phenyl but 2 enoyl CoA  (cytosol)
   Genes: k141_2_68

61. R hydroxy phenyl acyl CoA thioesterase  Phenyl C40
   3 Hydroxyphenylbutanoyl CoA + H2O → 3 Hydroxyphenylbutanoic acid + CoA + H+  (cytosol)

62. R 3 Hydroxyacid Acyl CoA Synthetase  Phenyl C40
   3 Hydroxyphenylbutanoic acid + ATP + CoA → 3 Hydroxyphenylbutanoyl CoA + AMP + Diphosphate  (cytosol)
   Genes: k141_89_3

63. R  Hydroxyacyl CoANADP oxidoreductase
   3 Oxophenylpentanoyl CoA + H+ + NADPH ⇌ 3 Hydroxyphenylpentanoyl CoA + NADP+  (cytosol)
   Genes: k141_91_11

64. 3 hydroxyacyl Coa dehydratase   3R  3 hydroxyphenylpentanoyl CoA
   3 Hydroxyphenylpentanoyl CoA ⇌ H2O + Phenyl pent 2 enoyl CoA  (cytosol)
   Genes: k141_2_68

65. R hydroxy phenyl acyl CoA thioesterase  Phenyl C50
   3 Hydroxyphenylpentanoyl CoA + H2O → 3 Hydroxy 5 phenylpentanoic acic + CoA + H+  (cytosol)

66. R 3 Hydroxyacid Acyl CoA Synthetase  Phenyl C50
   3 Hydroxy 5 phenylpentanoic acic + ATP + CoA → 3 Hydroxyphenylpentanoyl CoA + AMP + Diphosphate  (cytosol)
   Genes: k141_89_3

67. R  Hydroxyacyl CoANADP oxidoreductase
   3 Oxophenylhexanoyl CoA + H+ + NADPH ⇌ 3 Hydroxyphenylhexanoyl CoA + NADP+  (cytosol)
   Genes: k141_91_11

68. 3 hydroxyacyl Coa dehydratase   3R  3 hydroxyphenylhexanoyl CoA
   3 Hydroxyphenylhexanoyl CoA ⇌ H2O + Phenyl hexa 2 enoyl CoA  (cytosol)
   Genes: k141_2_68

69. R hydroxy phenyl acyl CoA thioesterase  Phenyl C60
   3 Hydroxyphenylhexanoyl CoA + H2O → 3 Hydroxy 6 phenylhexanoic acid + CoA + H+  (cytosol)

70. R 3 Hydroxyacid Acyl CoA Synthetase  Phenyl C60
   3 Hydroxy 6 phenylhexanoic acid + ATP + CoA → 3 Hydroxyphenylhexanoyl CoA + AMP + Diphosphate  (cytosol)
   Genes: k141_89_3

71. R  Hydroxyacyl CoANADP oxidoreductase
   3 Oxophenylheptanoyl CoA + H+ + NADPH ⇌ 3 Hydroxyphenylheptanoyl CoA + NADP+  (cytosol)
   Genes: k141_91_11

72. 3 hydroxyacyl Coa dehydratase   3R  3 hydroxyphenylheptanoyl CoA
   3 Hydroxyphenylheptanoyl CoA ⇌ H2O + Phenyl hepta 2 enoyl CoA  (cytosol)
   Genes: k141_2_68

73. R hydroxy phenyl acyl CoA thioesterase  Phenyl C70
   3 Hydroxyphenylheptanoyl CoA + H2O → 3 Hydroxy 7 phenylheptanoic acid + CoA + H+  (cytosol)

74. R 3 Hydroxyacid Acyl CoA Synthetase  Phenyl C70
   3 Hydroxy 7 phenylheptanoic acid + ATP + CoA → 3 Hydroxyphenylheptanoyl CoA + AMP + Diphosphate  (cytosol)
   Genes: k141_89_3

75. R  Hydroxyacyl CoANADP oxidoreductase
   3 Oxophenyloctanoyl CoA + H+ + NADPH ⇌ 3 Hydroxyphenyloctanoyl CoA + NADP+  (cytosol)
   Genes: k141_91_11

76. 3 hydroxyacyl Coa dehydratase   3R  3 hydroxyphenyloctanoyl CoA
   3 Hydroxyphenyloctanoyl CoA ⇌ H2O + Phenyl octa 2 enoyl CoA  (cytosol)
   Genes: k141_2_68

77. R hydroxy phenyl acyl CoA thioesterase  Phenyl C80
   3 Hydroxyphenyloctanoyl CoA + H2O → 3 Hydroxy 8 phenyloctanoic acid + CoA + H+  (cytosol)

78. R 3 Hydroxyacid Acyl CoA Synthetase  Phenyl C80
   3 Hydroxy 8 phenyloctanoic acid + ATP + CoA → 3 Hydroxyphenyloctanoyl CoA + AMP + Diphosphate  (cytosol)
   Genes: k141_89_3

79. R  Hydroxyacyl CoANADP oxidoreductase
   3 Oxophenylnonanoyl CoA + H+ + NADPH ⇌ 3 Hydroxyphenylnonanoyl CoA + NADP+  (cytosol)
   Genes: k141_91_11

80. 3 hydroxyacyl Coa dehydratase   3R  3 hydroxyphenylnonanoyl CoA
   3 Hydroxyphenylnonanoyl CoA ⇌ H2O + Phenyl nona 2 enoyl CoA  (cytosol)
   Genes: k141_2_68

81. R hydroxy phenyl acyl CoA thioesterase  Phenyl C90
   3 Hydroxyphenylnonanoyl CoA + H2O → 3 Hydroxy 9 phenylnonanoic acid + CoA + H+  (cytosol)

82. R 3 Hydroxyacid Acyl CoA Synthetase  Phenyl C90
   3 Hydroxy 9 phenylnonanoic acid + ATP + CoA → 3 Hydroxyphenylnonanoyl CoA + AMP + Diphosphate  (cytosol)
   Genes: k141_89_3

83. R  Hydroxyacyl CoANADP oxidoreductase
   3 Oxo 6 acetylthiohexanoyl CoA + H+ + NADPH ⇌ 3 Hydroxy 6 acetylthiohexanoyl CoA + NADP+  (cytosol)
   Genes: k141_91_11

84. 3 hydroxyacyl Coa dehydratase   3R  3 hydroxy 6 acetylthiohexanoyl CoA
   3 Hydroxy 6 acetylthiohexanoyl CoA ⇌ 6 acetylthiohex 2 enoyl CoA + H2O  (cytosol)
   Genes: k141_2_68

85. R hydroxy acetylthio acyl CoA thioesterase  Acetylthio C60
   3 Hydroxy 6 acetylthiohexanoyl CoA + H2O → 3 Hydroxy 6acetylthiohexanoic acid + CoA + H+  (cytosol)

86. R 3 Hydroxyacid Acyl CoA Synthetase  Acetylthio C60
   3 Hydroxy 6acetylthiohexanoic acid + ATP + CoA → 3 Hydroxy 6 acetylthiohexanoyl CoA + AMP + Diphosphate  (cytosol)
   Genes: k141_89_3

87. R 3 Hydroxyacid Acyl CoA Synthetase  C160
   3 Hydroxyhexadecanoic acid + ATP + CoA → 3 Hydroxyhexadecanoyl CoA + AMP + Diphosphate  (cytosol)
   Genes: k141_89_3

88. 3 hydroxyacyl Coa dehydratase   3R  3 hydroxyhexadecanoyl CoA
   3 Hydroxyhexadecanoyl CoA ⇌ H2O + Trans-Hexadec-2-enoyl-CoA  (cytosol)
   Genes: k141_2_68

89. R hydroxy acyl CoA thioesterase  C160
   3 Hydroxyhexadecanoyl CoA + H2O → 3 Hydroxyhexadecanoic acid + CoA + H+  (cytosol)

90. R 3 Hydroxyacid Acyl CoA Synthetase  C50
   3 Hydroxypentanoic acid + ATP + CoA → 3 Hydroxpypentoyl CoA + AMP + Diphosphate  (cytosol)
   Genes: k141_89_3

91. 3 hydroxyacyl Coa dehydratase   3R  3 hydroxypentanoyl CoA
   3 Hydroxpypentoyl CoA ⇌ H2O + Pent-2-enoyl-CoA  (cytosol)
   Genes: k141_2_68

92. R hydroxy acyl CoA thioesterase  C50
   3 Hydroxpypentoyl CoA + H2O → 3 Hydroxypentanoic acid + CoA + H+  (cytosol)

93. R 3 Hydroxyacid Acyl CoA Synthetase  Acetylthio C40
   3 Hydroxy 4 acetylthiobutanoic acid + ATP + CoA → 3 Hydroxy 4 acetylthiobutanyl CoA + AMP + Diphosphate  (cytosol)
   Genes: k141_89_3

94. 3 hydroxyacyl Coa dehydratase   3R  3 hydroxy 4 acetylthiobutanoyl CoA
   3 Hydroxy 4 acetylthiobutanyl CoA ⇌ 4 acetylthiobut 2 enoyl CoA + H2O  (cytosol)
   Genes: k141_2_68

95. R hydroxy acetylthio acyl CoA thioesterase  Acetylthio C40
   3 Hydroxy 4 acetylthiobutanyl CoA + H2O → 3 Hydroxy 4 acetylthiobutanoic acid + CoA + H+  (cytosol)

Genes: k141_89_3, k141_2_68, k141_91_11